Cardiolipin Biosynthesis CL(i-13:0/i-15:0/i-16:0/a-25:0)[rac] (PW537815)

Organism: Mus musculus
Category: Metabolic
Propagated by homology from PW449400

Description:
Cardiolipin (CL) is an important component of the inner mitochondrial membrane where it constitutes about 20% of the total lipid composition. It is essential for the optimal function of numerous enzymes that are involved in mitochondrial energy metabolism (Wikipedia). Cardiolipin biosynthesis occurs mainly in the mitochondria, but there also exists an alternative synthesis route for CDP-diacylglycerol that takes place in the endoplasmic reticulum. This second route may supplement this pathway. All membrane-localized enzymes are coloured dark green in the image. First, dihydroxyacetone phosphate (or glycerone phosphate) from glycolysis is used by the cytosolic enzyme glycerol-3-phosphate dehydrogenase [NAD(+)] to synthesize sn-glycerol 3-phosphate. Second, the mitochondrial outer membrane enzyme glycerol-3-phosphate acyltransferase esterifies an acyl-group to the sn-1 position of sn-glycerol 3-phosphate to form 1-acyl-sn-glycerol 3-phosphate (lysophosphatidic acid or LPA). Third, the enzyme 1-acyl-sn-glycerol-3-phosphate acyltransferase converts LPA into phosphatidic acid (PA or 1,2-diacyl-sn-glycerol 3-phosphate) by esterifying an acyl-group to the sn-2 position of the glycerol backbone. PA is then transferred to the inner mitochondrial membrane to continue cardiolipin synthesis. Fourth, magnesium-dependent phosphatidate cytidylyltransferase catalyzes the conversion of PA into CDP-diacylglycerol. Fifth, CDP-diacylglycerol--glycerol-3-phosphate 3-phosphatidyltransferase synthesizes phosphatidylglycerophosphate (PGP). Sixth, phosphatidylglycerophosphatase and protein-tyrosine phosphatase dephosphorylates PGP to form phosphatidylglycerol (PG). Last, cardiolipin synthase catalyzes the synthesis of cardiolipin by transferring a phosphatidyl group from a second CDP-diacylglycerol to PG. It requires a divalent metal cation cofactor.

Reactions among these elements:
1. Dihydroxyacetone phosphate + NADH => Glycerol 3-phosphate + NAD; catalyst: Glycerol-3-phosphate dehydrogenase [NAD(+)], cytoplasmic (Gpd1)
2. Isotridecanoyl-CoA + Glycerol 3-phosphate => Coenzyme A + LysoPA(i-13:0/0:0); catalyst: Glycerol-3-phosphate acyltransferase
3. LysoPA(i-13:0/0:0) + Isopentadecanoyl-CoA => PA(i-13:0/i-15:0) + Coenzyme A; catalyst: 1-Acyl-sn-glycerol-3-phosphate acyltransferase epsilon
4. Cytidine triphosphate + PA(i-13:0/i-15:0) => Pyrophosphate + CDP-DG(i-13:0/i-15:0); catalyst: Phosphatidate cytidylyltransferase 2
5. CDP-DG(i-13:0/i-15:0) + Glycerol 3-phosphate => PGP(i-13:0/i-15:0) + Cytidine monophosphate; catalyst: CDP-diacylglycerol--glycerol-3-phosphate 3-phosphatidyltransferase, mitochondrial

Proteins:
Glycerol-3-phosphate dehydrogenase [NAD(+)], cytoplasmic (Gpd1, P13707); Glycerol-3-phosphate dehydrogenase [NAD(+)], cytoplasmic (Gpd1, Q5DTS5); 1-Acyl-sn-glycerol-3-phosphate acyltransferase epsilon (Agpat5, Q9D1E8); 1-acyl-sn-glycerol-3-phosphate acyltransferase epsilon (Agpat5, Q8CGN6); Phosphatidate cytidylyltransferase 2 (Cds2, Q99L43); Phosphatidate cytidylyltransferase 2 (Cds2, Q6NSU1); CDP-diacylglycerol--glycerol-3-phosphate 3-phosphatidyltransferase, mitochondrial (Pgs1, Q8BHF7); CDP-diacylglycerol--glycerol-3-phosphate 3-phosphatidyltransferase, mitochondrial (Pgs1, Q8R4R7); Phosphatidylglycerophosphatase and protein-tyrosine phosphatase 1 (Ptpmt1, Q66GT5); Phosphatidylglycerophosphatase and protein-tyrosine phosphatase 1 (Ptpmt1, Q9D622); Glycerol-3-phosphate acyltransferase; Cardiolipin synthase

Genes in the diagram:
Gpam, Crls1

Metabolites:
CDP-DG(i-13:0/i-15:0); CDP-DG(i-16:0/a-25:0); Coenzyme A; Cytidine monophosphate; Cytidine triphosphate; Dihydroxyacetone phosphate; Glycerol 3-phosphate; Hydrogen Ion; Isopentadecanoyl-CoA; Isotridecanoyl-CoA; LysoPA(i-13:0/0:0); NAD; NADH; PA(i-13:0/i-15:0); PG(16:0/16:0); PGP(i-13:0/i-15:0); Phosphate; Pyrophosphate; Water